De Novo Triacylglycerol Biosynthesis TG(20:1(11Z)/15:0/20:2(11Z,14Z)) (SMP0034422, PW035324)

Organism: Homo sapiens
Category: Metabolite Pathway / Metabolic

Summary:
A triglyceride (TG, triacylglycerol, TAG, or triacylglyceride) is an ester derived from glycerol and three fatty acids. Triglycerides are the main constituents of body fat in humans and other animals, as well as vegetable fat. They are also present in the blood to enable the bidirectional transference of adipose fat and blood glucose from the liver, and are a major component of human skin oils. (Wikipedia) De novo biosynthesis of triglycerides is also known as the phosphatidic acid pathway, and it is mainly associated with the liver and adipose tissue. All membrane-localized enzymes are coloured dark green in the image. First, dihydroxyacetone phosphate (or glycerone phosphate) from glycolysis is used by the cytosolic enzyme glycerol-3-phosphate dehydrogenase [NAD(+)] to synthesize sn-glycerol 3-phosphate. Second, the mitochondrial outer membrane enzyme glycerol-3-phosphate acyltransferase esterifies an acyl-group to the sn-1 position of sn-glycerol 3-phosphate to form 1-acyl-sn-glycerol 3-phosphate (lysophosphatidic acid or LPA). The next three steps are localized to the endoplasmic reticulum membrane. The enzyme 1-acyl-sn-glycerol-3-phosphate acyltransferase converts LPA into phosphatidic acid (1,2-diacyl-sn-glycerol 3-phosphate) by esterifying an acyl-group to the sn-2 position of the glycerol backbone. Next, magnesium-dependent phosphatidate phosphatase catalyzes the conversion of phosphatidic acid into diacylglycerol. Last, the enzyme diacylglycerol O-acyltransferase synthesizes triacylglycerol from diacylglycerol and a fatty acyl-CoA.

Reactions and transport:
1. NADH + Dihydroxyacetone phosphate + Hydrogen Ion => NAD + Glycerol 3-phosphate; enzyme: Glycerol-3-phosphate dehydrogenase [NAD(+)], cytoplasmic (GPD1)
2. Gondoyl-CoA + Glycerol 3-phosphate => Coenzyme A + LPA(20:1(11Z)/0:0); enzyme: Glycerol-3-phosphate acyltransferase 1, mitochondrial (GPAM)
3. LPA(20:1(11Z)/0:0) + Pentadecanoyl-CoA => Coenzyme A + PA(20:1(11Z)/15:0); enzyme: 1-acyl-sn-glycerol-3-phosphate acyltransferase alpha (AGPAT1)
4. Water + PA(20:1(11Z)/15:0) => Phosphate + DG(20:1(11Z)/15:0/0:0); enzyme: Phosphatidate phosphatase LPIN1 (LPIN1)
5. Eicosadienoyl-CoA + DG(20:1(11Z)/15:0/0:0) => Coenzyme A + TG(20:1(11Z)/15:0/20:2(11Z,14Z)); enzyme: Diacylglycerol O-acyltransferase 1 (DGAT1)

Linked pathways:
Glycolysis via Dihydroxyacetone phosphate

Proteins:
Glycerol-3-phosphate acyltransferase 1, mitochondrial (GPAM, Q9HCL2); Glycerol-3-phosphate dehydrogenase [NAD(+)], cytoplasmic (GPD1, P21695); 1-acyl-sn-glycerol-3-phosphate acyltransferase alpha (AGPAT1, Q99943); Diacylglycerol O-acyltransferase 1 (DGAT1, O75907); Phosphatidate phosphatase LPIN1 (LPIN1, Q14693)

Metabolites:
Coenzyme A; DG(20:1(11Z)/15:0/0:0); Dihydroxyacetone phosphate; Eicosadienoyl-CoA; Glycerol 3-phosphate; Gondoyl-CoA; Hydrogen Ion; LPA(20:1(11Z)/0:0); NAD; NADH; PA(20:1(11Z)/15:0); Pentadecanoyl-CoA; Phosphate; TG(20:1(11Z)/15:0/20:2(11Z,14Z)); Water

References:
PMID 18238778, PMID 21873652, PMID 16214399, PMID 8944226, PMID 24549054, PMID 7772607, PMID 14702039, PMID 17974005